One subsystem of SRR9221893.asm1 (Gibbons-Lab/2021_microbiome_course_data), a genome-scale metabolic model of an organism or community that the file does not name: 3 reactions and 3 genes.
The model file names no subsystems; reactions are grouped by the subsystem or pathway that their identifiers have in BiGG, VMH, KEGG or MetaCyc, so a group may be only a fragment of its pathway.

1. UDP-N-acetylglucosamine diphosphorylase
   N-Acetyl-D-glucosamine 1-phosphate + UTP + H+ -> Diphosphate + UDP-N-acetyl-D-glucosamine  (cytosol)
   Genes: k79_83_18

2. UDP-N-acetylglucosamine 1-carboxyvinyltransferase
   Phosphoenolpyruvate + UDP-N-acetyl-D-glucosamine -> Phosphate + UDP-N-acetyl-3-O-(1-carboxyvinyl)-D-glucosamine  (cytosol)
   Genes: k79_44_49

3. UDP-N-acetylglucosamine-N-acetylmuramyl-(pentapeptide)pyrophosphoryl-undecaprenol N-acetylglucosamine transferase
   Undecaprenyl-diphospho-N-acetylmuramoyl-L-alanyl-gamma-D-glutamyl-L-lysyl-D-alanyl-D-alanine + UDP-N-acetyl-D-glucosamine <-> Undecaprenyl-diphospho-N-acetylmuramoyl-(N-acetylglucosamine)-L-alanyl-gamma-D-glutamyl-L-lysyl-D-alanyl-D-alanine + UDP + H+  (cytosol)
   Genes: k79_1_67

Genes: k79_44_49, k79_83_18, k79_1_67

Subsystem: Cell Wall/Membrane/Envelope Metabolism